Formation and hydrolysis of cholesterol esters in Homo sapiens
Subsystem of blankName (QuantitativeBiology/ai-hackathon-humangem), a genome-scale metabolic model of Homo sapiens. It holds 179 reactions and 4 genes.

reaction | equation | compartment | EC | gene rule | PMID
MAR03537 | cholesterol-ester plasma pool -> 0.0001 cholesterol-ester-10,13,16,19-docosa + 0.0001 cholesterol-ester-10,13,16-docosa + 0.0001 cholesterol-ester-10-hepta + 0.0001 cholesterol-ester-11,14,17-eico + 0.0001 cholesterol-ester-11,14-eicosa + 0.0001 cholesterol-ester-11-docose + 0.0001 cholesterol-ester-11-eico + 0.0001 cholesterol-ester-12,15,18,21-tetracosa + 0.0001 cholesterol-ester-13,16,19-doco + 0.0001 cholesterol-ester-13,16-docosa + 0.0001 cholesterol-ester-13-docose + 0.0001 cholesterol-ester-13-eicose + 0.0001 cholesterol-ester-13-octade + 0.0001 cholesterol-ester-15-tetra + 0.0041 cholesterol-ester-4,7,10,13,16,19-doco + 0.0001 cholesterol-ester-4,7,10,13,16-docosa + 0.0071 cholesterol-ester-5,8,11,14,17-eico + 0.0001 cholesterol-ester-5,8,11-eico + 0.0001 cholesterol-ester-5-tetra + 0.0001 cholesterol-ester-6,9,12,15,18,21-tetra + 0.0001 cholesterol-ester-6,9,12,15,18-tetraco + 0.0001 cholesterol-ester-6,9,12,15-octa + 0.0001 cholesterol-ester-6,9-octa + 0.0001 cholesterol-ester-7,10,13,16,19-docosa + 0.0001 cholesterol-ester-7,10,13,16-docosa + 0.0406 cholesterol-ester-7-hexa + 0.0001 cholesterol-ester-7-octade + 0.0001 cholesterol-ester-7-tetrade + 0.0001 cholesterol-ester-8,11,14,17-eico + 0.0001 cholesterol-ester-8,11-eico + 0.0001 cholesterol-ester-9,12,15,18,21-tetra + 0.0001 cholesterol-ester-9,12,15,18-tetraco + 0.0001 cholesterol-ester-9-eicose + 0.0001 cholesterol-ester-9-heptade + 0.0001 cholesterol-ester-9-octa + 0.0001 cholesterol-ester-9-tetrade + 0.0518 cholesterol-ester-arach + 0.0001 cholesterol-ester-cis-vac + 0.005 cholesterol-ester-dihomo-gamma + 0.0001 cholesterol-ester-docosa + 0.0001 cholesterol-ester-eico + 0.0001 cholesterol-ester-gamma-lin + 0.0001 cholesterol-ester-heneico + 0.0001 cholesterol-ester-hepta + 0.0001 cholesterol-ester-hexacosa + 0.0001 cholesterol-ester-hexecose + 0.0001 cholesterol-ester-laur + 0.5254 cholesterol-ester-lin + 0.0061 cholesterol-ester-linolen + 0.0081 cholesterol-ester-myrist + 0.0001 cholesterol-ester-nanode + 0.1958 cholesterol-ester-ol + 0.138 cholesterol-ester-palm + 0.0001 cholesterol-ester-palmn + 0.0001 cholesterol-ester-penta + 0.0132 cholesterol-ester-stea + 0.0001 cholesterol-ester-tetraco + 0.0001 cholesterol-ester-trico + 0.0001 cholesterol-ester-tridec | lysosome | - | - | -
MAR03584: Steryl-ester acylhydrolase | cholesterol-ester-10,13,16,19-docosa + H2O -> 10,13,16,19-docosatetraenoic acid + cholesterol + H+ | lysosome | 3.1.1.13 | LIPA or CEL | -
MAR03596: Steryl-ester acylhydrolase | cholesterol-ester-10,13,16-docosa + H2O -> 10,13,16-docosatriynoic acid + cholesterol + H+ | lysosome | 3.1.1.13 | LIPA or CEL | -
MAR03549: Steryl-ester acylhydrolase | cholesterol-ester-10-hepta + H2O -> (10Z)-heptadecenoic acid + cholesterol + H+ | lysosome | 3.1.1.13 | LIPA or CEL | -
MAR03582: Steryl-ester acylhydrolase | cholesterol-ester-11,14,17-eico + H2O -> (11Z,14Z,17Z)-eicosatrienoic acid + cholesterol + H+ | lysosome | 3.1.1.13 | LIPA or CEL | -
MAR03594: Steryl-ester acylhydrolase | cholesterol-ester-11,14-eicosa + H2O -> (11Z,14Z)-eicosadienoic acid + cholesterol + H+ | lysosome | 3.1.1.13 | LIPA or CEL | -
MAR03568: Steryl-ester acylhydrolase | cholesterol-ester-11-docose + H2O -> cholesterol + cis-cetoleic acid + H+ | lysosome | 3.1.1.13 | LIPA or CEL | -
MAR03561: Steryl-ester acylhydrolase | cholesterol-ester-11-eico + H2O -> cholesterol + cis-gondoic acid + H+ | lysosome | 3.1.1.13 | LIPA or CEL | -
MAR03585: Steryl-ester acylhydrolase | cholesterol-ester-12,15,18,21-tetracosa + H2O -> 12,15,18,21-tetracosatetraenoic acid + cholesterol + H+ | lysosome | 3.1.1.13 | LIPA or CEL | -
MAR03583: Steryl-ester acylhydrolase | cholesterol-ester-13,16,19-doco + H2O -> 13,16,19-docosatrienoic acid + cholesterol + H+ | lysosome | 3.1.1.13 | LIPA or CEL | -
MAR03595: Steryl-ester acylhydrolase | cholesterol-ester-13,16-docosa + H2O -> (13Z,16Z)-docosadienoic acid + cholesterol + H+ | lysosome | 3.1.1.13 | LIPA or CEL | -
MAR03567: Steryl-ester acylhydrolase | cholesterol-ester-13-docose + H2O -> cholesterol + cis-erucic acid + H+ | lysosome | 3.1.1.13 | LIPA or CEL | -
MAR03560: Steryl-ester acylhydrolase | cholesterol-ester-13-eicose + H2O -> (13Z)-eicosenoic acid + cholesterol + H+ | lysosome | 3.1.1.13 | LIPA or CEL | -
MAR03553: Steryl-ester acylhydrolase | cholesterol-ester-13-octade + H2O -> (13Z)-octadecenoic acid + cholesterol + H+ | lysosome | 3.1.1.13 | LIPA or CEL | -
MAR03571: Steryl-ester acylhydrolase | cholesterol-ester-15-tetra + H2O -> cholesterol + H+ + nervonic acid | lysosome | 3.1.1.13 | LIPA or CEL | -
MAR03581: Steryl-ester acylhydrolase | cholesterol-ester-4,7,10,13,16,19-doco + H2O -> cholesterol + DHA + H+ | lysosome | 3.1.1.13 | LIPA or CEL | -
MAR03593: Steryl-ester acylhydrolase | cholesterol-ester-4,7,10,13,16-docosa + H2O -> (4Z,7Z,10Z,13Z,16Z)-DPA + cholesterol + H+ | lysosome | 3.1.1.13 | LIPA or CEL | -
MAR03577: Steryl-ester acylhydrolase | cholesterol-ester-5,8,11,14,17-eico + H2O -> cholesterol + EPA + H+ | lysosome | 3.1.1.13 | LIPA or CEL | -
MAR03564: Steryl-ester acylhydrolase | cholesterol-ester-5,8,11-eico + H2O -> cholesterol + H+ + mead acid | lysosome | 3.1.1.13 | LIPA or CEL | -
MAR03543: Steryl-ester acylhydrolase | cholesterol-ester-5-tetra + H2O -> cholesterol + H+ + physeteric acid | lysosome | 3.1.1.13 | LIPA or CEL | -
MAR03580: Steryl-ester acylhydrolase | cholesterol-ester-6,9,12,15,18,21-tetra + H2O -> (6Z,9Z,12Z,15Z,18Z,21Z)-THA + cholesterol + H+ | lysosome | 3.1.1.13 | LIPA or CEL | -
MAR03592: Steryl-ester acylhydrolase | cholesterol-ester-6,9,12,15,18-tetraco + H2O -> (6Z,9Z,12Z,15Z,18Z)-TPA + cholesterol + H+ | lysosome | 3.1.1.13 | LIPA or CEL | -
MAR03575: Steryl-ester acylhydrolase | cholesterol-ester-6,9,12,15-octa + H2O -> cholesterol + H+ + stearidonic acid | lysosome | 3.1.1.13 | LIPA or CEL | -
MAR03557: Steryl-ester acylhydrolase | cholesterol-ester-6,9-octa + H2O -> (6Z,9Z)-octadecadienoic acid + cholesterol + H+ | lysosome | 3.1.1.13 | LIPA or CEL | -
MAR03578: Steryl-ester acylhydrolase | cholesterol-ester-7,10,13,16,19-docosa + H2O -> cholesterol + DPA + H+ | lysosome | 3.1.1.13 | LIPA or CEL | -
MAR03590: Steryl-ester acylhydrolase | cholesterol-ester-7,10,13,16-docosa + H2O -> adrenic acid + cholesterol + H+ | lysosome | 3.1.1.13 | LIPA or CEL | -
MAR03546: Steryl-ester acylhydrolase | cholesterol-ester-7-hexa + H2O -> 7-palmitoleic acid + cholesterol + H+ | lysosome | 3.1.1.13 | LIPA or CEL | -
MAR03556: Steryl-ester acylhydrolase | cholesterol-ester-7-octade + H2O -> (7Z)-octadecenoic acid + cholesterol + H+ | lysosome | 3.1.1.13 | LIPA or CEL | -
MAR03542: Steryl-ester acylhydrolase | cholesterol-ester-7-tetrade + H2O -> (7Z)-tetradecenoic acid + cholesterol + H+ | lysosome | 3.1.1.13 | LIPA or CEL | -
MAR03576: Steryl-ester acylhydrolase | cholesterol-ester-8,11,14,17-eico + H2O -> cholesterol + H+ + omega-3-arachidonic acid | lysosome | 3.1.1.13 | LIPA or CEL | -
MAR03563: Steryl-ester acylhydrolase | cholesterol-ester-8,11-eico + H2O -> 8,11-eicosadienoic acid + cholesterol + H+ | lysosome | 3.1.1.13 | LIPA or CEL | -
MAR03579: Steryl-ester acylhydrolase | cholesterol-ester-9,12,15,18,21-tetra + H2O -> (9Z,12Z,15Z,18Z,21Z)-TPA + cholesterol + H+ | lysosome | 3.1.1.13 | LIPA or CEL | -
MAR03591: Steryl-ester acylhydrolase | cholesterol-ester-9,12,15,18-tetraco + H2O -> (9Z,12Z,15Z,18Z)-TTA + cholesterol + H+ | lysosome | 3.1.1.13 | LIPA or CEL | -
MAR03562: Steryl-ester acylhydrolase | cholesterol-ester-9-eicose + H2O -> 9-eicosenoic acid + cholesterol + H+ | lysosome | 3.1.1.13 | LIPA or CEL | -
MAR03550: Steryl-ester acylhydrolase | cholesterol-ester-9-heptade + H2O -> 9-heptadecylenic acid + cholesterol + H+ | lysosome | 3.1.1.13 | LIPA or CEL | -
MAR03555: Steryl-ester acylhydrolase | cholesterol-ester-9-octa + H2O -> cholesterol + elaidate + H+ | lysosome | 3.1.1.13 | LIPA or CEL | -
MAR03541: Steryl-ester acylhydrolase | cholesterol-ester-9-tetrade + H2O -> (9E)-tetradecenoic acid + cholesterol + H+ | lysosome | 3.1.1.13 | LIPA or CEL | -
MAR03589: Steryl-ester acylhydrolase | cholesterol-ester-arach + H2O -> arachidonate + cholesterol + H+ | lysosome | 3.1.1.13 | LIPA or CEL | 11230747, 8112342
MAR03554: Steryl-ester acylhydrolase | cholesterol-ester-cis-vac + H2O -> cholesterol + cis-vaccenic acid + H+ | lysosome | 3.1.1.13 | LIPA or CEL | -
MAR03588: Steryl-ester acylhydrolase | cholesterol-ester-dihomo-gamma + H2O -> cholesterol + dihomo-gamma-linolenate + H+ | lysosome | 3.1.1.13 | LIPA or CEL | -
MAR03566: Steryl-ester acylhydrolase | cholesterol-ester-docosa + H2O -> behenic acid + cholesterol + H+ | lysosome | 3.1.1.13 | LIPA or CEL | -
MAR03559: Steryl-ester acylhydrolase | cholesterol-ester-eico + H2O -> cholesterol + eicosanoate + H+ | lysosome | 3.1.1.13 | LIPA or CEL | -
MAR03587: Steryl-ester acylhydrolase | cholesterol-ester-gamma-lin + H2O -> cholesterol + gamma-linolenate + H+ | lysosome | 3.1.1.13 | LIPA or CEL | -
MAR03565: Steryl-ester acylhydrolase | cholesterol-ester-heneico + H2O -> cholesterol + H+ + heneicosanoic acid | lysosome | 3.1.1.13 | LIPA or CEL | -
MAR03548: Steryl-ester acylhydrolase | cholesterol-ester-hepta + H2O -> cholesterol + H+ + margaric acid | lysosome | 3.1.1.13 | LIPA or CEL | -
MAR03572: Steryl-ester acylhydrolase | cholesterol-ester-hexacosa + H2O -> cerotic acid + cholesterol + H+ | lysosome | 3.1.1.13 | LIPA or CEL | -
MAR03573: Steryl-ester acylhydrolase | cholesterol-ester-hexecose + H2O -> cholesterol + H+ + ximenic acid | lysosome | 3.1.1.13 | LIPA or CEL | -
MAR03538: Steryl-ester acylhydrolase | cholesterol-ester-laur + H2O -> cholesterol + H+ + lauric acid | lysosome | 3.1.1.13 | LIPA or CEL | -
MAR03586: Steryl-ester acylhydrolase | cholesterol-ester-lin + H2O -> cholesterol + H+ + linoleate | lysosome | 3.1.1.13 | LIPA or CEL | 11230747, 8112342
MAR03574: Steryl-ester acylhydrolase | cholesterol-ester-linolen + H2O -> cholesterol + H+ + linolenate | lysosome | 3.1.1.13 | LIPA or CEL | -
MAR03540: Steryl-ester acylhydrolase | cholesterol-ester-myrist + H2O -> cholesterol + H+ + myristic acid | lysosome | 3.1.1.13 | LIPA or CEL | -
MAR03622 | cholesterol-ester plasma pool <-> 0.0001 cholesterol-ester-10,13,16,19-docosa + 0.0001 cholesterol-ester-10,13,16-docosa + 0.0001 cholesterol-ester-10-hepta + 0.0001 cholesterol-ester-11,14,17-eico + 0.0001 cholesterol-ester-11,14-eicosa + 0.0001 cholesterol-ester-11-docose + 0.0001 cholesterol-ester-11-eico + 0.0001 cholesterol-ester-12,15,18,21-tetracosa + 0.0001 cholesterol-ester-13,16,19-doco + 0.0001 cholesterol-ester-13,16-docosa + 0.0001 cholesterol-ester-13-docose + 0.0001 cholesterol-ester-13-eicose + 0.0001 cholesterol-ester-13-octade + 0.0001 cholesterol-ester-15-tetra + 0.0041 cholesterol-ester-4,7,10,13,16,19-doco + 0.0001 cholesterol-ester-4,7,10,13,16-docosa + 0.0071 cholesterol-ester-5,8,11,14,17-eico + 0.0001 cholesterol-ester-5,8,11-eico + 0.0001 cholesterol-ester-5-tetra + 0.0001 cholesterol-ester-6,9,12,15,18,21-tetra + 0.0001 cholesterol-ester-6,9,12,15,18-tetraco + 0.0001 cholesterol-ester-6,9,12,15-octa + 0.0001 cholesterol-ester-6,9-octa + 0.0001 cholesterol-ester-7,10,13,16,19-docosa + 0.0001 cholesterol-ester-7,10,13,16-docosa + 0.0406 cholesterol-ester-7-hexa + 0.0001 cholesterol-ester-7-octade + 0.0001 cholesterol-ester-7-tetrade + 0.0001 cholesterol-ester-8,11,14,17-eico + 0.0001 cholesterol-ester-8,11-eico + 0.0001 cholesterol-ester-9,12,15,18,21-tetra + 0.0001 cholesterol-ester-9,12,15,18-tetraco + 0.0001 cholesterol-ester-9-eicose + 0.0001 cholesterol-ester-9-heptade + 0.0001 cholesterol-ester-9-octa + 0.0001 cholesterol-ester-9-tetrade + 0.0518 cholesterol-ester-arach + 0.0001 cholesterol-ester-cis-vac + 0.005 cholesterol-ester-dihomo-gamma + 0.0001 cholesterol-ester-docosa + 0.0001 cholesterol-ester-eico + 0.0001 cholesterol-ester-gamma-lin + 0.0001 cholesterol-ester-heneico + 0.0001 cholesterol-ester-hepta + 0.0001 cholesterol-ester-hexacosa + 0.0001 cholesterol-ester-hexecose + 0.0001 cholesterol-ester-laur + 0.5254 cholesterol-ester-lin + 0.0061 cholesterol-ester-linolen + 0.0081 cholesterol-ester-myrist + 0.0001 cholesterol-ester-nanode + 0.1958 cholesterol-ester-ol + 0.138 cholesterol-ester-palm + 0.0001 cholesterol-ester-palmn + 0.0001 cholesterol-ester-penta + 0.0132 cholesterol-ester-stea + 0.0001 cholesterol-ester-tetraco + 0.0001 cholesterol-ester-trico + 0.0001 cholesterol-ester-tridec | endoplasmic reticulum | - | - | -
MAR03730: Steryl-ester acylhydrolase | cholesterol-ester-10,13,16,19-docosa + H2O -> 10,13,16,19-docosatetraenoic acid + cholesterol + H+ | endoplasmic reticulum | 3.1.1.13 | LIPA or CEL | -
MAR03625: Acyl-CoA:cholesterol O-acyltransferase | cholesterol + lauroyl-CoA -> cholesterol-ester-laur + CoA | endoplasmic reticulum | 2.3.1.26 | SOAT1 or SOAT2 | -
MAR03684: Steryl-ester acylhydrolase | cholesterol-ester-laur + H2O -> cholesterol + H+ + lauric acid | endoplasmic reticulum | 3.1.1.13 | LIPA or CEL | -
MAR03626: Acyl-CoA:cholesterol O-acyltransferase | cholesterol + tridecanoyl-CoA -> cholesterol-ester-tridec + CoA | endoplasmic reticulum | 2.3.1.26 | SOAT1 or SOAT2 | -
MAR03685: Steryl-ester acylhydrolase | cholesterol-ester-tridec + H2O -> cholesterol + H+ + tridecylic acid | endoplasmic reticulum | 3.1.1.13 | LIPA or CEL | -
MAR03627: Acyl-CoA:cholesterol O-acyltransferase | cholesterol + myristoyl-CoA -> cholesterol-ester-myrist + CoA | endoplasmic reticulum | 2.3.1.26 | SOAT1 or SOAT2 | -
MAR03686: Steryl-ester acylhydrolase | cholesterol-ester-myrist + H2O -> cholesterol + H+ + myristic acid | endoplasmic reticulum | 3.1.1.13 | LIPA or CEL | -
MAR03628: Acyl-CoA:cholesterol O-acyltransferase | (9E)-tetradecenoyl-CoA + cholesterol -> cholesterol-ester-9-tetrade + CoA | endoplasmic reticulum | 2.3.1.26 | SOAT1 or SOAT2 | -
MAR03687: Steryl-ester acylhydrolase | cholesterol-ester-9-tetrade + H2O -> (9E)-tetradecenoic acid + cholesterol + H+ | endoplasmic reticulum | 3.1.1.13 | LIPA or CEL | -
MAR03629: Acyl-CoA:cholesterol O-acyltransferase | (7Z)-tetradecenoyl-CoA + cholesterol -> cholesterol-ester-7-tetrade + CoA | endoplasmic reticulum | 2.3.1.26 | SOAT1 or SOAT2 | -
MAR03688: Steryl-ester acylhydrolase | cholesterol-ester-7-tetrade + H2O -> (7Z)-tetradecenoic acid + cholesterol + H+ | endoplasmic reticulum | 3.1.1.13 | LIPA or CEL | -
MAR03630: Acyl-CoA:cholesterol O-acyltransferase | 5-tetradecenoyl-CoA + cholesterol -> cholesterol-ester-5-tetra + CoA | endoplasmic reticulum | 2.3.1.26 | SOAT1 or SOAT2 | -
MAR03689: Steryl-ester acylhydrolase | cholesterol-ester-5-tetra + H2O -> cholesterol + H+ + physeteric acid | endoplasmic reticulum | 3.1.1.13 | LIPA or CEL | -
MAR03631: Acyl-CoA:cholesterol O-acyltransferase | cholesterol + pentadecanoyl-CoA -> cholesterol-ester-penta + CoA | endoplasmic reticulum | 2.3.1.26 | SOAT1 or SOAT2 | -
MAR03690: Steryl-ester acylhydrolase | cholesterol-ester-penta + H2O -> cholesterol + H+ + pentadecylic acid | endoplasmic reticulum | 3.1.1.13 | LIPA or CEL | -
MAR03632: Acyl-CoA:cholesterol O-acyltransferase | cholesterol + palmitoyl-CoA -> cholesterol-ester-palm + CoA | endoplasmic reticulum | 2.3.1.26 | SOAT1 or SOAT2 | 2760547, 7822296, 9242919
MAR03691: Steryl-ester acylhydrolase | cholesterol-ester-palm + H2O -> cholesterol + H+ + palmitate | endoplasmic reticulum | 3.1.1.13 | LIPA or CEL | 11230747, 8112342
MAR03633: Acyl-CoA:cholesterol O-acyltransferase | 7-hexadecenoyl-CoA + cholesterol -> cholesterol-ester-7-hexa + CoA | endoplasmic reticulum | 2.3.1.26 | SOAT1 or SOAT2 | -
MAR03692: Steryl-ester acylhydrolase | cholesterol-ester-7-hexa + H2O -> 7-palmitoleic acid + cholesterol + H+ | endoplasmic reticulum | 3.1.1.13 | LIPA or CEL | -
MAR03634: Acyl-CoA:cholesterol O-acyltransferase | cholesterol + palmitoleoyl-CoA -> cholesterol-ester-palmn + CoA | endoplasmic reticulum | 2.3.1.26 | SOAT1 or SOAT2 | 2760547, 7822296, 9242919
MAR03693: Steryl-ester acylhydrolase | cholesterol-ester-palmn + H2O -> cholesterol + H+ + palmitolate | endoplasmic reticulum | 3.1.1.13 | LIPA or CEL | 11230747, 8112342
MAR03635: Acyl-CoA:cholesterol O-acyltransferase | cholesterol + heptadecanoyl-CoA -> cholesterol-ester-hepta + CoA | endoplasmic reticulum | 2.3.1.26 | SOAT1 or SOAT2 | -
MAR03694: Steryl-ester acylhydrolase | cholesterol-ester-hepta + H2O -> cholesterol + H+ + margaric acid | endoplasmic reticulum | 3.1.1.13 | LIPA or CEL | -
MAR03636: Acyl-CoA:cholesterol O-acyltransferase | (10Z)-heptadecenoyl-CoA + cholesterol -> cholesterol-ester-10-hepta + CoA | endoplasmic reticulum | 2.3.1.26 | SOAT1 or SOAT2 | -
MAR03695: Steryl-ester acylhydrolase | cholesterol-ester-10-hepta + H2O -> (10Z)-heptadecenoic acid + cholesterol + H+ | endoplasmic reticulum | 3.1.1.13 | LIPA or CEL | -
MAR03637: Acyl-CoA:cholesterol O-acyltransferase | 9-heptadecenoyl-CoA + cholesterol -> cholesterol-ester-9-heptade + CoA | endoplasmic reticulum | 2.3.1.26 | SOAT1 or SOAT2 | -
MAR03696: Steryl-ester acylhydrolase | cholesterol-ester-9-heptade + H2O -> 9-heptadecylenic acid + cholesterol + H+ | endoplasmic reticulum | 3.1.1.13 | LIPA or CEL | -
MAR03638: Acyl-CoA:cholesterol O-acyltransferase | cholesterol + stearoyl-CoA -> cholesterol-ester-stea + CoA | endoplasmic reticulum | 2.3.1.26 | SOAT1 or SOAT2 | 2760547, 7822296, 9242919
MAR03697: Steryl-ester acylhydrolase | cholesterol-ester-stea + H2O -> cholesterol + H+ + stearate | endoplasmic reticulum | 3.1.1.13 | LIPA or CEL | 11230747, 8112342
MAR03639: Acyl-CoA:cholesterol O-acyltransferase | (13Z)-octadecenoyl-CoA + cholesterol -> cholesterol-ester-13-octade + CoA | endoplasmic reticulum | 2.3.1.26 | SOAT1 or SOAT2 | -
MAR03698: Steryl-ester acylhydrolase | cholesterol-ester-13-octade + H2O -> (13Z)-octadecenoic acid + cholesterol + H+ | endoplasmic reticulum | 3.1.1.13 | LIPA or CEL | -
MAR03640: Acyl-CoA:cholesterol O-acyltransferase | cholesterol + cis-vaccenoyl-CoA -> cholesterol-ester-cis-vac + CoA | endoplasmic reticulum | 2.3.1.26 | SOAT1 or SOAT2 | -
MAR03699: Steryl-ester acylhydrolase | cholesterol-ester-cis-vac + H2O -> cholesterol + cis-vaccenic acid + H+ | endoplasmic reticulum | 3.1.1.13 | LIPA or CEL | -
MAR03641: Acyl-CoA:cholesterol O-acyltransferase | cholesterol + oleoyl-CoA -> cholesterol-ester-ol + CoA | endoplasmic reticulum | 2.3.1.26 | SOAT1 or SOAT2 | 2760547, 7822296, 9242919
MAR03700: Steryl-ester acylhydrolase | cholesterol-ester-ol + H2O -> cholesterol + H+ + oleate | endoplasmic reticulum | 3.1.1.13 | LIPA or CEL | 11230747, 8112342
MAR03642: Acyl-CoA:cholesterol O-acyltransferase | (9E)-octadecenoyl-CoA + cholesterol -> cholesterol-ester-9-octa + CoA | endoplasmic reticulum | 2.3.1.26 | SOAT1 or SOAT2 | -
MAR03701: Steryl-ester acylhydrolase | cholesterol-ester-9-octa + H2O -> cholesterol + elaidate + H+ | endoplasmic reticulum | 3.1.1.13 | LIPA or CEL | -
MAR03643: Acyl-CoA:cholesterol O-acyltransferase | (7Z)-octadecenoyl-CoA + cholesterol -> cholesterol-ester-7-octade + CoA | endoplasmic reticulum | 2.3.1.26 | SOAT1 or SOAT2 | -
MAR03702: Steryl-ester acylhydrolase | cholesterol-ester-7-octade + H2O -> (7Z)-octadecenoic acid + cholesterol + H+ | endoplasmic reticulum | 3.1.1.13 | LIPA or CEL | -
MAR03644: Acyl-CoA:cholesterol O-acyltransferase | (6Z,9Z)-octadecadienoyl-CoA + cholesterol -> cholesterol-ester-6,9-octa + CoA | endoplasmic reticulum | 2.3.1.26 | SOAT1 or SOAT2 | -
MAR03703: Steryl-ester acylhydrolase | cholesterol-ester-6,9-octa + H2O -> (6Z,9Z)-octadecadienoic acid + cholesterol + H+ | endoplasmic reticulum | 3.1.1.13 | LIPA or CEL | -
MAR03645: Acyl-CoA:cholesterol O-acyltransferase | cholesterol + nonadecanoyl-CoA -> cholesterol-ester-nanode + CoA | endoplasmic reticulum | 2.3.1.26 | SOAT1 or SOAT2 | -
MAR03704: Steryl-ester acylhydrolase | cholesterol-ester-nanode + H2O -> cholesterol + H+ + nonadecylic acid | endoplasmic reticulum | 3.1.1.13 | LIPA or CEL | -
MAR03646: Acyl-CoA:cholesterol O-acyltransferase | cholesterol + eicosanoyl-CoA -> cholesterol-ester-eico + CoA | endoplasmic reticulum | 2.3.1.26 | SOAT1 or SOAT2 | -
MAR03705: Steryl-ester acylhydrolase | cholesterol-ester-eico + H2O -> cholesterol + eicosanoate + H+ | endoplasmic reticulum | 3.1.1.13 | LIPA or CEL | -
MAR03647: Acyl-CoA:cholesterol O-acyltransferase | (13Z)-eicosenoyl-CoA + cholesterol -> cholesterol-ester-13-eicose + CoA | endoplasmic reticulum | 2.3.1.26 | SOAT1 or SOAT2 | -
MAR03706: Steryl-ester acylhydrolase | cholesterol-ester-13-eicose + H2O -> (13Z)-eicosenoic acid + cholesterol + H+ | endoplasmic reticulum | 3.1.1.13 | LIPA or CEL | -
MAR03648: Acyl-CoA:cholesterol O-acyltransferase | (11Z)-eicosenoyl-CoA + cholesterol -> cholesterol-ester-11-eico + CoA | endoplasmic reticulum | 2.3.1.26 | SOAT1 or SOAT2 | -
MAR03707: Steryl-ester acylhydrolase | cholesterol-ester-11-eico + H2O -> cholesterol + cis-gondoic acid + H+ | endoplasmic reticulum | 3.1.1.13 | LIPA or CEL | -
MAR03649: Acyl-CoA:cholesterol O-acyltransferase | 9-eicosenoyl-CoA + cholesterol -> cholesterol-ester-9-eicose + CoA | endoplasmic reticulum | 2.3.1.26 | SOAT1 or SOAT2 | -
MAR03708: Steryl-ester acylhydrolase | cholesterol-ester-9-eicose + H2O -> 9-eicosenoic acid + cholesterol + H+ | endoplasmic reticulum | 3.1.1.13 | LIPA or CEL | -
MAR03650: Acyl-CoA:cholesterol O-acyltransferase | (8Z,11Z)-eicosadienoyl-CoA + cholesterol -> cholesterol-ester-8,11-eico + CoA | endoplasmic reticulum | 2.3.1.26 | SOAT1 or SOAT2 | -
MAR03709: Steryl-ester acylhydrolase | cholesterol-ester-8,11-eico + H2O -> 8,11-eicosadienoic acid + cholesterol + H+ | endoplasmic reticulum | 3.1.1.13 | LIPA or CEL | -
MAR03651: Acyl-CoA:cholesterol O-acyltransferase | (5Z,8Z,11Z)-eicosatrienoyl-CoA + cholesterol -> cholesterol-ester-5,8,11-eico + CoA | endoplasmic reticulum | 2.3.1.26 | SOAT1 or SOAT2 | -
MAR03710: Steryl-ester acylhydrolase | cholesterol-ester-5,8,11-eico + H2O -> cholesterol + H+ + mead acid | endoplasmic reticulum | 3.1.1.13 | LIPA or CEL | -
MAR03652: Acyl-CoA:cholesterol O-acyltransferase | cholesterol + heneicosanoyl-CoA -> cholesterol-ester-heneico + CoA | endoplasmic reticulum | 2.3.1.26 | SOAT1 or SOAT2 | -
MAR03711: Steryl-ester acylhydrolase | cholesterol-ester-heneico + H2O -> cholesterol + H+ + heneicosanoic acid | endoplasmic reticulum | 3.1.1.13 | LIPA or CEL | -
MAR03653: Acyl-CoA:cholesterol O-acyltransferase | cholesterol + docosanoyl-CoA -> cholesterol-ester-docosa + CoA | endoplasmic reticulum | 2.3.1.26 | SOAT1 or SOAT2 | -
MAR03712: Steryl-ester acylhydrolase | cholesterol-ester-docosa + H2O -> behenic acid + cholesterol + H+ | endoplasmic reticulum | 3.1.1.13 | LIPA or CEL | -
MAR03654: Acyl-CoA:cholesterol O-acyltransferase | (13Z)-docosenoyl-CoA + cholesterol -> cholesterol-ester-13-docose + CoA | endoplasmic reticulum | 2.3.1.26 | SOAT1 or SOAT2 | -
MAR03713: Steryl-ester acylhydrolase | cholesterol-ester-13-docose + H2O -> cholesterol + cis-erucic acid + H+ | endoplasmic reticulum | 3.1.1.13 | LIPA or CEL | -
MAR03655: Acyl-CoA:cholesterol O-acyltransferase | (11Z)-docosenoyl-CoA + cholesterol -> cholesterol-ester-11-docose + CoA | endoplasmic reticulum | 2.3.1.26 | SOAT1 or SOAT2 | -
MAR03714: Steryl-ester acylhydrolase | cholesterol-ester-11-docose + H2O -> cholesterol + cis-cetoleic acid + H+ | endoplasmic reticulum | 3.1.1.13 | LIPA or CEL | -
MAR03656: Acyl-CoA:cholesterol O-acyltransferase | cholesterol + tricosanoyl-CoA -> cholesterol-ester-trico + CoA | endoplasmic reticulum | 2.3.1.26 | SOAT1 or SOAT2 | -
MAR03715: Steryl-ester acylhydrolase | cholesterol-ester-trico + H2O -> cholesterol + H+ + tricosanoic acid | endoplasmic reticulum | 3.1.1.13 | LIPA or CEL | -
MAR03657: Acyl-CoA:cholesterol O-acyltransferase | cholesterol + tetracosanoyl-CoA -> cholesterol-ester-tetraco + CoA | endoplasmic reticulum | 2.3.1.26 | SOAT1 or SOAT2 | -
MAR03716: Steryl-ester acylhydrolase | cholesterol-ester-tetraco + H2O -> cholesterol + H+ + lignocerate | endoplasmic reticulum | 3.1.1.13 | LIPA or CEL | -
MAR03658: Acyl-CoA:cholesterol O-acyltransferase | (15Z)-tetracosenoyl-CoA + cholesterol -> cholesterol-ester-15-tetra + CoA | endoplasmic reticulum | 2.3.1.26 | SOAT1 or SOAT2 | -
MAR03717: Steryl-ester acylhydrolase | cholesterol-ester-15-tetra + H2O -> cholesterol + H+ + nervonic acid | endoplasmic reticulum | 3.1.1.13 | LIPA or CEL | -
MAR03659: Acyl-CoA:cholesterol O-acyltransferase | cholesterol + hexacosanoyl-CoA -> cholesterol-ester-hexacosa + CoA | endoplasmic reticulum | 2.3.1.26 | SOAT1 or SOAT2 | -
MAR03718: Steryl-ester acylhydrolase | cholesterol-ester-hexacosa + H2O -> cerotic acid + cholesterol + H+ | endoplasmic reticulum | 3.1.1.13 | LIPA or CEL | -
MAR03660: Acyl-CoA:cholesterol O-acyltransferase | cholesterol + hexacosenoyl-CoA -> cholesterol-ester-hexecose + CoA | endoplasmic reticulum | 2.3.1.26 | SOAT1 or SOAT2 | -
MAR03719: Steryl-ester acylhydrolase | cholesterol-ester-hexecose + H2O -> cholesterol + H+ + ximenic acid | endoplasmic reticulum | 3.1.1.13 | LIPA or CEL | -
MAR03661: Acyl-CoA:cholesterol O-acyltransferase | cholesterol + linolenoyl-CoA -> cholesterol-ester-linolen + CoA | endoplasmic reticulum | 2.3.1.26 | SOAT1 or SOAT2 | 2760547, 7822296, 9242919
MAR03720: Steryl-ester acylhydrolase | cholesterol-ester-linolen + H2O -> cholesterol + H+ + linolenate | endoplasmic reticulum | 3.1.1.13 | LIPA or CEL | 11230747, 8112342
MAR03662: Acyl-CoA:cholesterol O-acyltransferase | (6Z,9Z,12Z,15Z)-octadecatetraenoyl-CoA + cholesterol -> cholesterol-ester-6,9,12,15-octa + CoA | endoplasmic reticulum | 2.3.1.26 | SOAT1 or SOAT2 | -
MAR03721: Steryl-ester acylhydrolase | cholesterol-ester-6,9,12,15-octa + H2O -> cholesterol + H+ + stearidonic acid | endoplasmic reticulum | 3.1.1.13 | LIPA or CEL | -
MAR03663: Acyl-CoA:cholesterol O-acyltransferase | (8Z,11Z,14Z,17Z)-eicosatetraenoyl-CoA + cholesterol -> cholesterol-ester-8,11,14,17-eico + CoA | endoplasmic reticulum | 2.3.1.26 | SOAT1 or SOAT2 | -
MAR03722: Steryl-ester acylhydrolase | cholesterol-ester-8,11,14,17-eico + H2O -> cholesterol + H+ + omega-3-arachidonic acid | endoplasmic reticulum | 3.1.1.13 | LIPA or CEL | -
MAR03664: Acyl-CoA:cholesterol O-acyltransferase | (5Z,8Z,11Z,14Z,17Z)-eicosapentaenoyl-CoA + cholesterol -> cholesterol-ester-5,8,11,14,17-eico + CoA | endoplasmic reticulum | 2.3.1.26 | SOAT1 or SOAT2 | -
MAR03723: Steryl-ester acylhydrolase | cholesterol-ester-5,8,11,14,17-eico + H2O -> cholesterol + EPA + H+ | endoplasmic reticulum | 3.1.1.13 | LIPA or CEL | -
MAR03665: Acyl-CoA:cholesterol O-acyltransferase | (7Z,10Z,13Z,16Z,19Z)-docosapentaenoyl-CoA + cholesterol -> cholesterol-ester-7,10,13,16,19-docosa + CoA | endoplasmic reticulum | 2.3.1.26 | SOAT1 or SOAT2 | -
MAR03724: Steryl-ester acylhydrolase | cholesterol-ester-7,10,13,16,19-docosa + H2O -> cholesterol + DPA + H+ | endoplasmic reticulum | 3.1.1.13 | LIPA or CEL | -
MAR03666: Acyl-CoA:cholesterol O-acyltransferase | (9Z,12Z,15Z,18Z,21Z)-tetracosapentaenoyl-CoA + cholesterol -> cholesterol-ester-9,12,15,18,21-tetra + CoA | endoplasmic reticulum | 2.3.1.26 | SOAT1 or SOAT2 | -
MAR03725: Steryl-ester acylhydrolase | cholesterol-ester-9,12,15,18,21-tetra + H2O -> (9Z,12Z,15Z,18Z,21Z)-TPA + cholesterol + H+ | endoplasmic reticulum | 3.1.1.13 | LIPA or CEL | -
MAR03667: Acyl-CoA:cholesterol O-acyltransferase | (6Z,9Z,12Z,15Z,18Z,21Z)-tetracosahexaenoyl-CoA + cholesterol -> cholesterol-ester-6,9,12,15,18,21-tetra + CoA | endoplasmic reticulum | 2.3.1.26 | SOAT1 or SOAT2 | -
MAR03726: Steryl-ester acylhydrolase | cholesterol-ester-6,9,12,15,18,21-tetra + H2O -> (6Z,9Z,12Z,15Z,18Z,21Z)-THA + cholesterol + H+ | endoplasmic reticulum | 3.1.1.13 | LIPA or CEL | -
MAR03668: Acyl-CoA:cholesterol O-acyltransferase | (4Z,7Z,10Z,13Z,16Z,19Z)-docosahexaenoyl-CoA + cholesterol -> cholesterol-ester-4,7,10,13,16,19-doco + CoA | endoplasmic reticulum | 2.3.1.26 | SOAT1 or SOAT2 | -
MAR03727: Steryl-ester acylhydrolase | cholesterol-ester-4,7,10,13,16,19-doco + H2O -> cholesterol + DHA + H+ | endoplasmic reticulum | 3.1.1.13 | LIPA or CEL | -
MAR03669: Acyl-CoA:cholesterol O-acyltransferase | (11Z,14Z,17Z)-eicosatrienoyl-CoA + cholesterol -> cholesterol-ester-11,14,17-eico + CoA | endoplasmic reticulum | 2.3.1.26 | SOAT1 or SOAT2 | -
MAR03728: Steryl-ester acylhydrolase | cholesterol-ester-11,14,17-eico + H2O -> (11Z,14Z,17Z)-eicosatrienoic acid + cholesterol + H+ | endoplasmic reticulum | 3.1.1.13 | LIPA or CEL | -
MAR03670: Acyl-CoA:cholesterol O-acyltransferase | 13,16,19-docosatrienoyl-CoA + cholesterol -> cholesterol-ester-13,16,19-doco + CoA | endoplasmic reticulum | 2.3.1.26 | SOAT1 or SOAT2 | -
MAR03729: Steryl-ester acylhydrolase | cholesterol-ester-13,16,19-doco + H2O -> 13,16,19-docosatrienoic acid + cholesterol + H+ | endoplasmic reticulum | 3.1.1.13 | LIPA or CEL | -
MAR03671: Acyl-CoA:cholesterol O-acyltransferase | 10,13,16,19-docosatetraenoyl-CoA + cholesterol -> cholesterol-ester-10,13,16,19-docosa + CoA | endoplasmic reticulum | 2.3.1.26 | SOAT1 or SOAT2 | -
MAR03672: Acyl-CoA:cholesterol O-acyltransferase | 12,15,18,21-tetracosatetraenoyl-CoA + cholesterol -> cholesterol-ester-12,15,18,21-tetracosa + CoA | endoplasmic reticulum | 2.3.1.26 | SOAT1 or SOAT2 | -
MAR03731: Steryl-ester acylhydrolase | cholesterol-ester-12,15,18,21-tetracosa + H2O -> 12,15,18,21-tetracosatetraenoic acid + cholesterol + H+ | endoplasmic reticulum | 3.1.1.13 | LIPA or CEL | -
MAR03673: Acyl-CoA:cholesterol O-acyltransferase | cholesterol + linoleoyl-CoA -> cholesterol-ester-lin + CoA | endoplasmic reticulum | 2.3.1.26 | SOAT1 or SOAT2 | 2760547, 7822296, 9242919
MAR03732: Steryl-ester acylhydrolase | cholesterol-ester-lin + H2O -> cholesterol + H+ + linoleate | endoplasmic reticulum | 3.1.1.13 | LIPA or CEL | 11230747, 8112342
MAR03674: Acyl-CoA:cholesterol O-acyltransferase | cholesterol + gamma-linolenoyl-CoA -> cholesterol-ester-gamma-lin + CoA | endoplasmic reticulum | 2.3.1.26 | SOAT1 or SOAT2 | 2760547, 7822296, 9242919
MAR03733: Steryl-ester acylhydrolase | cholesterol-ester-gamma-lin + H2O -> cholesterol + gamma-linolenate + H+ | endoplasmic reticulum | 3.1.1.13 | LIPA or CEL | 11230747, 8112342
MAR03675: Acyl-CoA:cholesterol O-acyltransferase | cholesterol + dihomo-gamma-linolenoyl-CoA -> cholesterol-ester-dihomo-gamma + CoA | endoplasmic reticulum | 2.3.1.26 | SOAT1 or SOAT2 | -
MAR03734: Steryl-ester acylhydrolase | cholesterol-ester-dihomo-gamma + H2O -> cholesterol + dihomo-gamma-linolenate + H+ | endoplasmic reticulum | 3.1.1.13 | LIPA or CEL | -
MAR03676: Acyl-CoA:cholesterol O-acyltransferase | arachidonyl-CoA + cholesterol -> cholesterol-ester-arach + CoA | endoplasmic reticulum | 2.3.1.26 | SOAT1 or SOAT2 | 2760547, 7822296, 9242919
MAR03735: Steryl-ester acylhydrolase | cholesterol-ester-arach + H2O -> arachidonate + cholesterol + H+ | endoplasmic reticulum | 3.1.1.13 | LIPA or CEL | 11230747, 8112342
MAR03677: Acyl-CoA:cholesterol O-acyltransferase | (7Z,10Z,13Z,16Z)-docosatetraenoyl-CoA + cholesterol -> cholesterol-ester-7,10,13,16-docosa + CoA | endoplasmic reticulum | 2.3.1.26 | SOAT1 or SOAT2 | -
MAR03736: Steryl-ester acylhydrolase | cholesterol-ester-7,10,13,16-docosa + H2O -> adrenic acid + cholesterol + H+ | endoplasmic reticulum | 3.1.1.13 | LIPA or CEL | -
MAR03678: Acyl-CoA:cholesterol O-acyltransferase | (9Z,12Z,15Z,18Z)-tetracosatetraenoyl-CoA + cholesterol -> cholesterol-ester-9,12,15,18-tetraco + CoA | endoplasmic reticulum | 2.3.1.26 | SOAT1 or SOAT2 | -
MAR03737: Steryl-ester acylhydrolase | cholesterol-ester-9,12,15,18-tetraco + H2O -> (9Z,12Z,15Z,18Z)-TTA + cholesterol + H+ | endoplasmic reticulum | 3.1.1.13 | LIPA or CEL | -
MAR03679: Acyl-CoA:cholesterol O-acyltransferase | (6Z,9Z,12Z,15Z,18Z)-tetracosapentaenoyl-CoA + cholesterol -> cholesterol-ester-6,9,12,15,18-tetraco + CoA | endoplasmic reticulum | 2.3.1.26 | SOAT1 or SOAT2 | -
MAR03738: Steryl-ester acylhydrolase | cholesterol-ester-6,9,12,15,18-tetraco + H2O -> (6Z,9Z,12Z,15Z,18Z)-TPA + cholesterol + H+ | endoplasmic reticulum | 3.1.1.13 | LIPA or CEL | -
MAR03680: Acyl-CoA:cholesterol O-acyltransferase | (4Z,7Z,10Z,13Z,16Z)-docosapentaenoyl-CoA + cholesterol -> cholesterol-ester-4,7,10,13,16-docosa + CoA | endoplasmic reticulum | 2.3.1.26 | SOAT1 or SOAT2 | -
MAR03739: Steryl-ester acylhydrolase | cholesterol-ester-4,7,10,13,16-docosa + H2O -> (4Z,7Z,10Z,13Z,16Z)-DPA + cholesterol + H+ | endoplasmic reticulum | 3.1.1.13 | LIPA or CEL | -
MAR03681: Acyl-CoA:cholesterol O-acyltransferase | (11Z,14Z)-eicosadienoyl-CoA + cholesterol -> cholesterol-ester-11,14-eicosa + CoA | endoplasmic reticulum | 2.3.1.26 | SOAT1 or SOAT2 | -
MAR03740: Steryl-ester acylhydrolase | cholesterol-ester-11,14-eicosa + H2O -> (11Z,14Z)-eicosadienoic acid + cholesterol + H+ | endoplasmic reticulum | 3.1.1.13 | LIPA or CEL | -
MAR03682: Acyl-CoA:cholesterol O-acyltransferase | (13Z,16Z)-docosadienoyl-CoA + cholesterol -> cholesterol-ester-13,16-docosa + CoA | endoplasmic reticulum | 2.3.1.26 | SOAT1 or SOAT2 | -
MAR03741: Steryl-ester acylhydrolase | cholesterol-ester-13,16-docosa + H2O -> (13Z,16Z)-docosadienoic acid + cholesterol + H+ | endoplasmic reticulum | 3.1.1.13 | LIPA or CEL | -
MAR03683: Acyl-CoA:cholesterol O-acyltransferase | 10,13,16-docosatrienoyl-CoA + cholesterol -> cholesterol-ester-10,13,16-docosa + CoA | endoplasmic reticulum | 2.3.1.26 | SOAT1 or SOAT2 | -
MAR03742: Steryl-ester acylhydrolase | cholesterol-ester-10,13,16-docosa + H2O -> 10,13,16-docosatriynoic acid + cholesterol + H+ | endoplasmic reticulum | 3.1.1.13 | LIPA or CEL | -
MAR03539: Steryl-ester acylhydrolase | cholesterol-ester-tridec + H2O -> cholesterol + H+ + tridecylic acid | lysosome | 3.1.1.13 | LIPA or CEL | -
MAR03544: Steryl-ester acylhydrolase | cholesterol-ester-penta + H2O -> cholesterol + H+ + pentadecylic acid | lysosome | 3.1.1.13 | LIPA or CEL | -
MAR03545: Steryl-ester acylhydrolase | cholesterol-ester-palm + H2O -> cholesterol + H+ + palmitate | lysosome | 3.1.1.13 | LIPA or CEL | 11230747, 8112342
MAR03547: Steryl-ester acylhydrolase | cholesterol-ester-palmn + H2O -> cholesterol + H+ + palmitolate | lysosome | 3.1.1.13 | LIPA or CEL | -
MAR03551: Steryl-ester acylhydrolase | cholesterol-ester-stea + H2O -> cholesterol + H+ + stearate | lysosome | 3.1.1.13 | LIPA or CEL | 11230747, 8112342
MAR03552: Steryl-ester acylhydrolase | cholesterol-ester-ol + H2O -> cholesterol + H+ + oleate | lysosome | 3.1.1.13 | LIPA or CEL | 11230747, 8112342
MAR03558: Steryl-ester acylhydrolase | cholesterol-ester-nanode + H2O -> cholesterol + H+ + nonadecylic acid | lysosome | 3.1.1.13 | LIPA or CEL | -
MAR03569: Steryl-ester acylhydrolase | cholesterol-ester-trico + H2O -> cholesterol + H+ + tricosanoic acid | lysosome | 3.1.1.13 | LIPA or CEL | -
MAR03570: Steryl-ester acylhydrolase | cholesterol-ester-tetraco + H2O -> cholesterol + H+ + lignocerate | lysosome | 3.1.1.13 | LIPA or CEL | -

Genes: LIPA, CEL, SOAT1, SOAT2